Alanine, aspartate and glutamate metabolism in Thermobispora bispora (strain ATCC 19993 / DSM 43833 / CBS 139.67 / JCM 10125 / NBRC 14880 / R51)
Subsystem of Path2Models BMID000000141770, a genome-scale metabolic model of Thermobispora bispora (strain ATCC 19993 / DSM 43833 / CBS 139.67 / JCM 10125 / NBRC 14880 / R51). It holds 29 reactions and 50 genes.
The model assigns no subsystems; reactions are grouped by the KEGG pathway of their KEGG reaction, so a group may be only a fragment of its pathway. Arrows are two-way because the pipeline did not curate directions.

reaction | equation | compartment | EC | gene rule | PMID
5-phosphoribosylamine:diphosphate phospho-alpha-D-ribosyltransferase (glutamate-amidating) | H2O + L-glutamine zwitterion + 5-phosphoribosyl diphosphate <=> diphosphate(3-) + 5-phosphonato-D-ribosylaminium(1-) + L-glutamate | intracellular | 2.4.2.14 | Tbis_3343 or MetaCyc_GHSI_3400_MONOMER | -
hydrogen-carbonate:L-glutamine amido-ligase (ADP-forming, carbamate-phosphorylating) | H2O + 2 ATP + L-glutamine zwitterion + bicarbonate <=> 2 H(+) + carbamoyl phosphate(2-) + 2 ADP + L-glutamate + phosphate | intracellular | 6.3.5.5 | Tbis_1354 or Tbis_1355 or MetaCyc_GHSI_706_MONOMER or MetaCyc_GHSI_1378_MONOMER or MetaCyc_GHSI_2186_MONOMER or MetaCyc_GHSI_1377_MONOMER | -
carbamoyl-phosphate:L-aspartate carbamoyltransferase | H(+) + N-carbamoyl-L-aspartate(2-) + phosphate <=> carbamoyl phosphate(2-) + L-aspartate(1-) | intracellular | 2.1.3.2 | Tbis_1352 or MetaCyc_GHSI_1375_MONOMER | -
IMP:L-aspartate ligase (GDP-forming) | H(+) + IMP(2-) + L-aspartate(1-) + GTP <=> 2 H(+) + GDP(2-) + N(6)-(1,2-dicarboxylatoethyl)-AMP(4-) + phosphate | intracellular | 6.3.4.4 | Tbis_0176 or MetaCyc_GHSI_182_MONOMER | -
N6-(1,2-dicarboxyethyl)AMP AMP-lyase (fumarate-forming) | AMP + fumarate(2-) <=> N(6)-(1,2-dicarboxylatoethyl)-AMP(4-) | intracellular | 4.3.2.2 | Tbis_1783 or MetaCyc_GHSI_1808_MONOMER | -
L-aspartate:L-glutamine amido-ligase (AMP-forming) | H2O + ATP + L-glutamine zwitterion + L-aspartate(1-) <=> H(+) + diphosphate(3-) + AMP + L-asparagine zwitterion + L-glutamate | intracellular | 6.3.5.4 | Tbis_3068 or Tbis_1458 or Tbis_1459 or MetaCyc_GHSI_3118_MONOMER | -
L-aspartate:ammonia ligase (AMP-forming) | H(+) + diphosphate(3-) + AMP + L-asparagine zwitterion <=> NH4(+) + ATP + L-aspartate(1-) | intracellular | 6.3.1.1, 6.3.5.4 | Tbis_3068 or MetaCyc_GHSI_3118_MONOMER | -
L-Aspartate:2-oxoglutarate aminotransferase | oxaloacetate + L-glutamate <=> 2-oxoglutarate + L-aspartate(1-) | intracellular | 2.6.1.1 | Tbis_2568 | -
L-Glutamate:NADP+ oxidoreductase (transaminating) | H(+) + 2-oxoglutarate + L-glutamine zwitterion + NADPH <=> NADP(+) + 2 L-glutamate | intracellular | 1.4.1.13 | Tbis_1458 or Tbis_1459 or Tbis_0789 or Tbis_2125 or Tbis_2568 or Tbis_3068 | -
L-glutamate:NAD+ oxidoreductase (transaminating) | H(+) + NADH(2-) + 2-oxoglutarate + L-glutamine zwitterion <=> NAD(+) + 2 L-glutamate | intracellular | 1.4.1.14 | Tbis_1458 or Tbis_1459 or Tbis_0789 or Tbis_2125 or Tbis_2568 or Tbis_3068 | -
L-glutamate:NAD+ oxidoreductase (deaminating) | H2O + NAD(+) + L-glutamate <=> H(+) + NADH(2-) + NH4(+) + 2-oxoglutarate | intracellular | 1.4.1.2, 1.4.1.3, 1.4.1.4 | Tbis_0789 or Tbis_2125 or Tbis_1458 or Tbis_1459 or Tbis_2568 or MetaCyc_GHSI_804_MONOMER | -
L-Glutamate:NADP+ oxidoreductase (deaminating) | H2O + NADP(+) + L-glutamate <=> H(+) + NH4(+) + 2-oxoglutarate + NADPH | intracellular | 1.4.1.13, 1.4.1.2, 1.4.1.3, 1.4.1.4 | Tbis_2125 or Tbis_0789 or Tbis_1458 or Tbis_1459 or Tbis_2568 or MetaCyc_GHSI_2158_MONOMER | -
4-aminobutanoate:2-oxoglutarate aminotransferase | 4-oxobutanoate + L-glutamate <=> 4-aminobutanoate + 2-oxoglutarate | intracellular | 2.6.1.19 | Tbis_1030 or Tbis_1034 or MetaCyc_GHSI_1055_MONOMER | -
4-aminobutyrate transaminase (pyruvate dependent) | 4-oxobutanoate + L-alanine zwitterion <=> 4-aminobutanoate + pyruvate | intracellular | 2.6.1.-, 2.6.1.96 | Tbis_1030 or Tbis_1034 | -
L-Alanine:NAD+ oxidoreductase (deaminating) | H2O + L-alanine zwitterion + NAD(+) <=> H(+) + NADH(2-) + NH4(+) + pyruvate | intracellular | 1.4.1.1 | Tbis_0822 or MetaCyc_GHSI_838_MONOMER | -
Succinate-semialdehyde:NAD+ oxidoreductase | 2 H(+) + NADH(2-) + succinate(2-) <=> 4-oxobutanoate + H2O + NAD(+) | intracellular | 1.2.1.16, 1.2.1.24 | Tbis_0627 or MetaCyc_GHSI_2573_MONOMER | -
(S)-1-pyrroline-5-carboxylate:NAD+ oxidoreductase | 2 H2O + (S)-1-pyrroline-5-carboxylate + NAD(+) <=> H(+) + NADH(2-) + L-glutamate | intracellular | 1.5.1.-, 1.5.1.12 | Tbis_1510 | -
L-Glutamate:ammonia ligase (ADP-forming) | H(+) + L-glutamine zwitterion + ADP + phosphate <=> NH4(+) + ATP + L-glutamate | intracellular | 6.3.1.2 | Tbis_1258 or Tbis_1262 or Tbis_1738 or MetaCyc_GHSI_1281_MONOMER or MetaCyc_GHSI_1285_MONOMER or MetaCyc_GHSI_1763_MONOMER | -
(S)-1-pyrroline-5-carboxylate:NADP+ oxidoreductase | 2 H2O + (S)-1-pyrroline-5-carboxylate + NADP(+) <=> H(+) + NADPH + L-glutamate | intracellular | 1.5.1.12 | Tbis_1510 or MetaCyc_GHSI_1534_MONOMER | -
L-glutamine:D-fructose-6-phosphate isomerase (deaminating) | L-glutamine zwitterion + beta-D-fructofuranose 6-phosphate(2-) <=> 2-ammonio-2-deoxy-D-glucopyranose 6-phosphate(1-) + L-glutamate | intracellular | 2.6.1.16 | Tbis_0782 or Tbis_2118 or Tbis_1781 or MetaCyc_GHSI_2149_MONOMER or MetaCyc_GHSI_797_MONOMER | -
L-Glutamine amidohydrolase | H2O + L-glutamine zwitterion <=> NH4(+) + L-glutamate | intracellular | 1.4.1.13, 1.4.7.1, 3.5.1.2, 3.5.1.38, 4.3.3.6, 6.3.5.4, 6.3.5.5 | Tbis_1258 or Tbis_1262 or Tbis_1738 or MetaCyc_GHSI_706_MONOMER or MetaCyc_GHSI_1378_MONOMER or MetaCyc_GHSI_2186_MONOMER or MetaCyc_GHSI_1377_MONOMER or MetaCyc_GHSI_1481_MONOMER or MetaCyc_GHSI_3118_MONOMER | -
L-Alanine:2-oxoglutarate aminotransferase | pyruvate + L-glutamate <=> 2-oxoglutarate + L-alanine zwitterion | intracellular | 2.6.1.2 | Tbis_0822 or Tbis_2568 | -
L-Alanine:glyoxylate aminotransferase | pyruvate + glycine <=> L-alanine zwitterion + glyoxylate | intracellular | 2.6.1.44 | Tbis_0822 | -
L-alanine:oxaloacetate aminotransferase | pyruvate + L-aspartate(1-) <=> L-alanine zwitterion + oxaloacetate | intracellular | 2.6.1.12 | Tbis_0822 | -
L-Asparagine amidohydrolase | NH4(+) + L-aspartate(1-) <=> L-asparagine zwitterion + H2O | intracellular | 3.5.1.1, 3.5.1.38, 3.5.5.4 | Tbis_3068 or MetaCyc_GHSI_495_MONOMER | -
Carbon-dioxide:ammonia ligase (ADP-forming,carbamate-phosphorylating) | 3 H(+) + carbamoyl phosphate(2-) + 2 ADP + phosphate <=> CO(2) + NH4(+) + H2O + 2 ATP | intracellular | 6.3.4.16 | Tbis_2214 or MetaCyc_GHSI_1378_MONOMER | -
Succinate-semialdehyde:NADP+ oxidoreductase | 2 H(+) + succinate(2-) + NADPH <=> 4-oxobutanoate + H2O + NADP(+) | intracellular | 1.2.1.16, 1.2.1.79 | Tbis_0627 or MetaCyc_GHSI_2573_MONOMER | -
L-Citrulline:L-aspartate ligase (AMP-forming) | H(+) + diphosphate(3-) + AMP + (N(omega)-L-arginino)succinate(1-) <=> L-citrulline zwitterion + ATP + L-aspartate(1-) | intracellular | 6.3.4.5 | Tbis_2025 or MetaCyc_GHSI_2050_MONOMER | -
2-(Nomega-L-arginino)succinate arginine-lyase (fumarate-forming) | L-argininium(1+) + fumarate(2-) <=> (N(omega)-L-arginino)succinate(1-) | intracellular | 4.3.2.1 | Tbis_2024 or MetaCyc_GHSI_2049_MONOMER | -

Genes: Tbis_3343, MetaCyc_GHSI_3400_MONOMER, Tbis_1783, MetaCyc_GHSI_1808_MONOMER, Tbis_0176, MetaCyc_GHSI_182_MONOMER, Tbis_1354, Tbis_1355, MetaCyc_GHSI_706_MONOMER, MetaCyc_GHSI_1378_MONOMER, MetaCyc_GHSI_2186_MONOMER, MetaCyc_GHSI_1377_MONOMER, Tbis_1352, MetaCyc_GHSI_1375_MONOMER, Tbis_3068, Tbis_1458, Tbis_1459, MetaCyc_GHSI_3118_MONOMER, Tbis_2568, Tbis_2025, MetaCyc_GHSI_2050_MONOMER, Tbis_2024, MetaCyc_GHSI_2049_MONOMER, Tbis_0822, MetaCyc_GHSI_838_MONOMER, Tbis_0627, MetaCyc_GHSI_2573_MONOMER, Tbis_0789, Tbis_2125, MetaCyc_GHSI_804_MONOMER, MetaCyc_GHSI_2158_MONOMER, Tbis_1030, Tbis_1034, MetaCyc_GHSI_1055_MONOMER, Tbis_1258, Tbis_1262, Tbis_1738, MetaCyc_GHSI_1281_MONOMER, MetaCyc_GHSI_1285_MONOMER, MetaCyc_GHSI_1763_MONOMER, Tbis_1510, MetaCyc_GHSI_1534_MONOMER, Tbis_0782, Tbis_2118, Tbis_1781, MetaCyc_GHSI_2149_MONOMER, MetaCyc_GHSI_797_MONOMER, MetaCyc_GHSI_1481_MONOMER, MetaCyc_GHSI_495_MONOMER, Tbis_2214